Valine, leucine, and isoleucine metabolism in Staphylococcus aureus subsp aureus H19
Subsystem of AGORA2 Staphylococcus aureus subsp aureus H19, a genome-scale metabolic model of Staphylococcus aureus subsp aureus H19, version 2.01. It holds 33 reactions and 26 genes.

reaction | equation | compartment | EC | gene rule | PMID
2MEBCOADH: (S)-2-methylbutanoyl-CoA:enzyme N6-(dihydrolipoyl)lysine S-(2-methylbutanoyl)transferase | 2-methylbutanoyl-CoA(4-) + dihydrolipoamide ⇌ S-(2-Methylbutanoyl)-dihydrolipoamide + CoA | cytosol | 2.3.1.168 | SAUG_RS15760 | -
3MEBCOADH: 3-methylbutanoyl-CoA:enzyme N6-(dihydrolipoyl)lysine | dihydrolipoamide + Isovaleryl-CoA ⇌ S-(2-Methylbutanoyl)-dihydrolipoamide + CoA | cytosol | 2.3.1.168 | SAUG_RS15760 | -
LPAMMBT2 | 2-Methyl-1-hydroxybutyl-TPP + lipoamide ⇌ S-(2-Methylbutanoyl)-dihydrolipoamide + Thiamine diphosphate | cytosol | 1.2.4.4 | SAUG_RS15770 and SAUG_RS15765 | -
3MOBDC2: Branched-chain alpha-keto acid dehydrogenase, E1 component, beta subunit (EC 1.2.4.4) | 3-methyl-2-oxobutanoate + H+ + Thiamine diphosphate → 2-Methyl-1-hydroxypropyl-TPP + CO2 | cytosol | 1.2.4.4 | SAUG_RS15770 and SAUG_RS15765 | -
LPAMMPT | 2-Methyl-1-hydroxypropyl-TPP + lipoamide ⇌ S-(2-Methylpropanoyl)-dihydrolipoamide + Thiamine diphosphate | cytosol | 1.2.4.4 | SAUG_RS15765 and SAUG_RS15770 | -
DHLCOALT: 2-methylpropanoyl-coa[c]:enzyme N6-(dihydrolipoyl)lysine | dihydrolipoamide + isobutyryl-CoA(4-) ⇌ S-(2-Methylpropanoyl)-dihydrolipoamide + CoA | cytosol | 2.3.1.168 | SAUG_RS15760 | -
3MOPDC2: 3 methyl 2 oxopentanoate decarboxylase | 3-methyl-2-oxopentanoate + H+ + Thiamine diphosphate → 2-Methyl-1-hydroxybutyl-TPP + CO2 | cytosol | 1.2.4.4 | SAUG_RS15770 and SAUG_RS15765 | -
4MOPDC2: 4-methyl-2-oxopentanoate decarboxylase | 4-methyl-2-oxopentanoate + H+ + Thiamine diphosphate → 3-Methyl-1-hydroxybutyl-TPP + CO2 | cytosol | 1.2.4.4 | SAUG_RS15765 and SAUG_RS15770 | -
LPAMMBT | 3-Methyl-1-hydroxybutyl-TPP + lipoamide ⇌ S-(3-Methylbutanoyl)-dihydrolipoamide + Thiamine diphosphate | cytosol | 1.2.4.4 | SAUG_RS15765 and SAUG_RS15770 | -
ACHBPL: (S)-2-Aceto-2-hydroxybutanoate pyruvate-lyase (carboxylating) | 2-Oxobutanoate + Hydroxy ethyl Thiamin diphosphate ⇌ (S)-2-Aceto-2-hydroxybutanoate + Thiamine diphosphate | cytosol | 2.2.1.6 | 585155.3.2668_6.peg or 585155.3.2669_7.peg | -
2AHBUTI: (S)-2-Aceto-2-hydroxybutanoate isomerase | (S)-2-Aceto-2-hydroxybutanoate ⇌ (R)-3-Hydroxy-3-methyl-2-oxopentanoate | cytosol | 1.1.1.86, 5.4.99.3 | SAUG_RS19190 | -
23DHMPO: (R)-2,3-Dihydroxy-3-methylpentanoate:NADP+ oxidoreductase | (R)-2,3-Dihydroxy-3-methylpentanoate + NADP+ ⇌ (R)-3-Hydroxy-3-methyl-2-oxopentanoate + H+ + NADPH | cytosol | 1.1.1.86 | SAUG_RS19190 | -
KARA2: ketol-acid reductoisomerase (2-Acetolactate) | (S)-2-Aceto-2-hydroxybutanoate + H+ + NADPH ⇌ (R)-2,3-Dihydroxy-3-methylpentanoate + NADP+ | cytosol | 1.1.1.86 | 585155.3.2670.peg | -
DHAD2: Dihydroxy-acid dehydratase (2,3-dihydroxy-3-methylpentanoate) | (R)-2,3-Dihydroxy-3-methylpentanoate → 3-methyl-2-oxopentanoate + H2O | cytosol | 4.2.1.9 | 585155.3.2667.peg | -
ILETA: Isoleucine Transaminase | 2-Oxoglutarate + L-isoleucine ⇌ 3-methyl-2-oxopentanoate + L-glutamate | cytosol | 2.6.1.42 | 585155.3.1099_18.peg | -
LEUTA: Leucine Transaminase | 2-Oxoglutarate + L-leucine ⇌ 4-methyl-2-oxopentanoate + L-glutamate | cytosol | 2.6.1.42, 2.6.1.6, 2.6.1.67 | 585155.3.1099_18.peg | -
VALTA: Valine Transaminase | 2-Oxoglutarate + L-valine ⇌ 3-methyl-2-oxobutanoate + L-glutamate | cytosol | 2.6.1.42, 2.6.1.6 | 585155.3.1099_18.peg | -
3MOBS: 3-methyl-2-oxobutanoate synthase | 3-Carboxy-3-hydroxy-4-methylpentanoate + CoA + H+ ⇌ 3-methyl-2-oxobutanoate + Acetyl-CoA + H2O | cytosol | 2.3.3.13, 4.1.3.12 | 585155.3.2671.peg | -
ACLS_a: pyruvatethiamin diphosphate acetaldehydetransferase | H+ + Pyruvate + Thiamine diphosphate → CO2 + Hydroxy ethyl Thiamin diphosphate | cytosol | 2.2.1.6 | SAUG_RS09295 or (SAUG_RS19180 and SAUG_RS19185) or SAUG_RS06000 or (SAUG_RS13480 and SAUG_RS13485) | -
ACLS_b: 2-Acetolactate pyruvate-lyase (carboxylating) | (S)-2-Acetolactate + Thiamine diphosphate ⇌ Hydroxy ethyl Thiamin diphosphate + Pyruvate | cytosol | 2.2.1.6 | 585155.3.2668_6.peg or 585155.3.2669_7.peg | -
LPAMS: Lipoamide synthase | S-Acetyldihydrolipoamide + Thiamine diphosphate → Hydroxy ethyl Thiamin diphosphate + lipoamide | cytosol | 1.2.4.1 | SAUG_RS13480 and SAUG_RS13485 | -
ACOAD20: (S)-2-methylbutanoyl-CoA:oxygen 2,3-oxidoreductase | 2 2-methylbutanoyl-CoA(4-) + O2 → 2 2-methylcrotonoyl-CoA(4-) + 2 H2O | cytosol | 1.3.8.1 | SAUG_RS06375 or SAUG_RS09240 | -
DHAD1: dihydroxy-acid dehydratase (2,3-dihydroxy-3-methylbutanoate) | (R)-2,3-Dihydroxy-3-methylbutanoate → 3-methyl-2-oxobutanoate + H2O | cytosol | 4.2.1.9 | 585155.3.2667.peg | -
HIBD: 3 hydroxyisobutyrate dehydrogenase | 3-hydroxy-2-methylpropanoate + NAD+ → 2-methyl-3-oxopropanoate + H+ + NADH | cytosol | 1.1.1.31 | SAUG_RS06705 or SAUG_RS09490 | -
IPMD2: (2R,3S)-3-methylmalate:NAD+ oxidoreductase | D-erythro-3-Methylmalate + NAD+ → 2-Oxobutanoate + CO2 + NADH | cytosol | - | 585155.3.2672.peg | -
IPMDr: 3-isopropylmalate dehydrogenase (EC 1.1.1.85) | 3-Carboxy-2-hydroxy-4-methylpentanoate + NAD+ ⇌ 3-Carboxy-4-methyl-2-oxopentanoate + H+ + NADH | cytosol | 1.1.1.85 | 585155.3.2672.peg | -
OMCDC: 2-Oxo-4-methyl-3-carboxypentanoate decarboxylation | 3-Carboxy-4-methyl-2-oxopentanoate + H+ → 4-methyl-2-oxopentanoate + CO2 | cytosol | 1.1.1.85 | - | -
IPPMIa: 3-isopropylmalate dehydratase | 3-Carboxy-2-hydroxy-4-methylpentanoate ⇌ 2-Isopropylmaleate + H2O | cytosol | 4.2.1.33 | 585155.3.2673_15.peg or 585155.3.2674_16.peg | -
IPPMIb: 2-isopropylmalate hydratase | 2-Isopropylmaleate + H2O ⇌ 3-Carboxy-3-hydroxy-4-methylpentanoate | cytosol | 4.2.1.33 | 585155.3.2673_15.peg or 585155.3.2674_16.peg | -
KARA1: ketol-acid reductoisomerase (2,3-dihydroxy-3-methylbutanoate) | (R)-2,3-Dihydroxy-3-methylbutanoate + NADP+ ⇌ (S)-2-Acetolactate + H+ + NADPH | cytosol | 1.1.1.86 | 585155.3.2670.peg | -
ALACI: (S)-2-Acetolactate isomerase | (S)-2-Acetolactate ⇌ 2-Oxo-3-hydroxyisovalerate | cytosol | 5.4.99.3, 1.1.1.86 | 585155.3.2670.peg | -
KARA3: ketol-acid reductoisomerase (2,3-dihydroxy-3-methylbutanoate) | (R)-2,3-Dihydroxy-3-methylbutanoate + NADP+ ⇌ 2-Oxo-3-hydroxyisovalerate + H+ + NADPH | cytosol | 1.1.1.86 | 585155.3.2670.peg | -
MACCOAT: 2-Methylacetyl-CoA thiolase | 2-methylacetoacetyl-CoA(4-) + CoA → Acetyl-CoA + Propanoyl-CoA | cytosol | 2.3.1.16 | SAUG_RS10115 or SAUG_RS09485 or SAUG_RS11245 | -

Genes: SAUG_RS19190, SAUG_RS15760, SAUG_RS15770, SAUG_RS15765, 585155.3.2671.peg, 585155.3.2668_6.peg, 585155.3.2669_7.peg, SAUG_RS09295, SAUG_RS19180, SAUG_RS19185, SAUG_RS06000, SAUG_RS13480, SAUG_RS13485, SAUG_RS06375, SAUG_RS09240, 585155.3.2670.peg, 585155.3.2667.peg, SAUG_RS06705, SAUG_RS09490, 585155.3.1099_18.peg, 585155.3.2672.peg, 585155.3.2673_15.peg, 585155.3.2674_16.peg, SAUG_RS10115, SAUG_RS09485, SAUG_RS11245